Pentose phosphate pathway in Blautia nov ERR1022295
Subsystem of AGORA2 Blautia nov ERR1022295, a genome-scale metabolic model of Blautia nov ERR1022295, version 2.01. It holds 16 reactions and 25 genes.

- ATP + 2-deoxy-D-ribose → 2-deoxy-D-ribose 5-phosphate(2-) + ADP + H+ in the cytosol. Deoxyribokinase (EC 2.7.1.15), encoded by ERR1022295.contigs.RAST.CDS.2285 or ERR1022295.contigs.RAST.CDS.2708.
- 2-Deoxy-D-ribose 1-phosphate ⇌ 2-deoxy-D-ribose 5-phosphate(2-) in the cytosol. 2-Deoxy-D-Ribose 1-Phosphate 1, 5-Phosphomutase Ec:5.4.2.7, encoded by ERR1022295.contigs.RAST.CDS.626 or ERR1022295.contigs.RAST.CDS.129.
- 6-phospho-D-glucono-1,5-lactone + H2O → 6-Phospho-D-gluconate + H+ in the cytosol. 6-Phosphogluconolactonase (EC 3.1.1.31), encoded by ERR1022295.contigs.RAST.CDS.2205.
- alpha-D-Ribose 1-phosphate ⇌ alpha-D-Ribose 5-phosphate in the cytosol. Phosphopentomutase (EC 5.4.2.-, 5.4.2.2, 5.4.2.7), encoded by ERR1022295.contigs.RAST.CDS.129 or ERR1022295.contigs.RAST.CDS.626.
- ATP + alpha-D-Ribose 5-phosphate ⇌ AMP + H+ + 5-Phospho-alpha-D-ribose 1-diphosphate in the cytosol. Phosphoribosylpyrophosphate Synthetase (EC 2.7.6.1), encoded by ERR1022295.contigs.RAST.CDS.1833 or ERR1022295.contigs.RAST.CDS.945.
- alpha-D-Ribose 5-phosphate ⇌ D-ribulose 5-phosphate(2-) in the cytosol. Ribose-5-Phosphate Isomerase (EC 5.3.1.6), encoded by ERR1022295.contigs.RAST.CDS.2284 or ERR1022295.contigs.RAST.CDS.1345.
- D-ribulose 5-phosphate(2-) ⇌ D-xylulose 5-phosphate(2-) in the cytosol. Ribulose 5-Phosphate 3-Epimerase (EC 5.1.3.1), encoded by ERR1022295.contigs.RAST.CDS.2726.
- alpha-D-Ribose 5-phosphate + D-xylulose 5-phosphate(2-) ⇌ Glyceraldehyde 3-phosphate + Sedoheptulose 7-phosphate in the cytosol. Transketolase (EC 2.2.1.1), encoded by ERR1022295.contigs.RAST.CDS.921 or ERR1022295.contigs.RAST.CDS.922.
- Glyceraldehyde 3-phosphate + Sedoheptulose 7-phosphate ⇌ D-Erythrose 4-phosphate + D-Fructose 6-phosphate in the cytosol. Transaldolase (EC 2.2.1.2), encoded by ERR1022295.contigs.RAST.CDS.923.
- Sedoheptulose 1,7-bisphosphate ⇌ Dihydroxyacetone phosphate + D-Erythrose 4-phosphate in the cytosol. Sedoheptulose 1,7-bisphosphate D-glyceraldehyde-3-phosphate-lyase (EC 4.1.2.13), encoded by ERR1022295.contigs.RAST.CDS.2862 or ERR1022295.contigs.RAST.CDS.2874 or ERR1022295.contigs.RAST.CDS.2709 or ERR1022295.contigs.RAST.CDS.1271.
- D-Erythrose 4-phosphate + D-xylulose 5-phosphate(2-) ⇌ D-Fructose 6-phosphate + Glyceraldehyde 3-phosphate in the cytosol. Transketolase (EC 2.2.1.1), encoded by ERR1022295.contigs.RAST.CDS.921 or ERR1022295.contigs.RAST.CDS.922.
- ATP + Sedoheptulose 7-phosphate → ADP + H+ + Sedoheptulose 1,7-bisphosphate in the cytosol. ATPSedoheptulose 7-phosphate 1-phosphotransferase (EC 2.7.1.11), encoded by ERR1022295.contigs.RAST.CDS.928 or ERR1022295.contigs.RAST.CDS.1266 or ERR1022295.contigs.RAST.CDS.1062 or ERR1022295.contigs.RAST.CDS.2310.
- ATP + D-ribose → ADP + H+ + alpha-D-Ribose 5-phosphate in the cytosol. Ribokinase (EC 2.7.1.15), encoded by ERR1022295.contigs.RAST.CDS.2708 or ERR1022295.contigs.RAST.CDS.2285.
- ATP + D-ribulose → ADP + H+ + D-ribulose 5-phosphate(2-) in the cytosol. D-Ribulokinase (EC 2.7.1.47), encoded by ERR1022295.contigs.RAST.CDS.2649.
- ATP + L-Ribulose → ADP + H+ + L-Ribulose 5-phosphate in the cytosol. L-ribulokinase (L-ribulose) (EC 2.7.1.16), encoded by ERR1022295.contigs.RAST.CDS.2649.
- ATP + D-xylulose → ADP + H+ + D-xylulose 5-phosphate(2-) in the cytosol. Xylulokinase (EC 2.7.1.17), encoded by ERR1022295.contigs.RAST.CDS.2617 or ERR1022295.contigs.RAST.CDS.2870 or ERR1022295.contigs.RAST.CDS.2864.

Genes: ERR1022295.contigs.RAST.CDS.2285, ERR1022295.contigs.RAST.CDS.2708, ERR1022295.contigs.RAST.CDS.2862, ERR1022295.contigs.RAST.CDS.2874, ERR1022295.contigs.RAST.CDS.2709, ERR1022295.contigs.RAST.CDS.1271, ERR1022295.contigs.RAST.CDS.928, ERR1022295.contigs.RAST.CDS.1266, ERR1022295.contigs.RAST.CDS.1062, ERR1022295.contigs.RAST.CDS.2310, ERR1022295.contigs.RAST.CDS.2205, ERR1022295.contigs.RAST.CDS.129, ERR1022295.contigs.RAST.CDS.626, ERR1022295.contigs.RAST.CDS.1833, ERR1022295.contigs.RAST.CDS.945, ERR1022295.contigs.RAST.CDS.2649, ERR1022295.contigs.RAST.CDS.2726, ERR1022295.contigs.RAST.CDS.2284, ERR1022295.contigs.RAST.CDS.1345, ERR1022295.contigs.RAST.CDS.923, ERR1022295.contigs.RAST.CDS.921, ERR1022295.contigs.RAST.CDS.922, ERR1022295.contigs.RAST.CDS.2617, ERR1022295.contigs.RAST.CDS.2870, ERR1022295.contigs.RAST.CDS.2864